Organism: Escherichia coli DORA_B_14
Category: Metabolite Pathway / Metabolic

Summary:
Phospholipids are membrane components in E. coli. The major phospholipids of E. coli are phosphatidylethanolamine, phosphatidylglycerol, and cardiolipin. All phospholipids contain sn-glycerol-3-phosphate esterified with fatty acids at the sn-1 and sn-2 positions. The reaction starts from a glycerone phosphate (dihydroxyacetone phosphate) produced in glycolysis. The glycerone phosphate is transformed into an sn-glycerol 3-phosphate (glycerol 3 phosphate) by NADPH-driven glycerol-3-phosphate dehydrogenase. sn-Glycerol 3-phosphate is transformed to a 1-acyl-sn-glycerol 3-phosphate (lysophosphatidic acid). This can be achieved by an sn-glycerol-3-phosphate acyltransferase that interacts either with a long-chain acyl-CoA or with an acyl-[acp]. The 1-acyl-sn-glycerol 3-phosphate is transformed into a 1,2-diacyl-sn-glycerol 3-phosphate (phosphatidic acid) through a 1-acylglycerol-3-phosphate O-acyltransferase. This compound is then converted into a CPD-diacylglycerol through a CTP phosphatidate cytididyltransferase. CPD-diacylglycerol can be transformed either into an L-1-phosphatidylserine or an L-1-phosphatidylglycerol-phosphate through a phosphatidylserine synthase or a phosphatidylglycerophosphate synthase, respectively. The L-1-phosphatidylserine transforms into L-1-phosphatidylethanolamine through a phosphatidylserine decarboxylase. On the other hand, L-1-phosphatidylglycerol-phosphate gets transformed into an L-1-phosphatidyl-glycerol through a phosphatidylglycerophosphatase. These 2 products combine to produce a cardiolipin and an ethanolamine. The L-1 phosphatidyl-glycerol can also interact with cardiolipin synthase resulting in a glycerol and a cardiolipin.

References:
PMID 8041620, PMID 9278503, PMID 16738553, PMID 10074094, PMID 6251087, PMID 6997313, PMID 1557036, PMID 2995358, PMID 2002065, PMID 9205837, PMID 3042771, PMID 7610040, PMID 3003065, PMID 8195097, PMID 9097040, PMID 2846511, PMID 8940025

Pathway: Cardiolipin Biosynthesis CL(10:0(3-OH)/14:0(3-OH)/10:0(3-OH)/14:0(3-OH)) (SMP0671688)